Fatty acid activation in Rhodotorula toruloides NP11
Subsystem of Rhodosporidium toruloides-GEM_v1.3.0 (SysBioChalmers/MESBcourse), a genome-scale metabolic model of Rhodotorula toruloides NP11. It holds 6 reactions and 4 genes.
The model file names no subsystems; reactions are grouped by the subsystem or pathway that their identifiers have in BiGG, VMH, KEGG or MetaCyc, so a group may be only a fragment of its pathway.

reaction | equation | compartment | EC | gene rule | PMID
fatty-acid--CoA ligase (linolenate), endoplasmic reticulum membrane | linolenate [endoplasmic reticulum membrane] + 1.29874 prot_M7X6B9 [cytoplasm] + coenzyme A [endoplasmic reticulum membrane] + ATP [endoplasmic reticulum membrane] → linolenoyl-CoA [endoplasmic reticulum membrane] + AMP [endoplasmic reticulum membrane] + diphosphate [endoplasmic reticulum membrane] | several | - | RHTO_00058 | -
fatty-acid--CoA ligase (linolenate), endoplasmic reticulum membrane | linolenate [endoplasmic reticulum membrane] + 1.22318 prot_M7WNY8 [cytoplasm] + coenzyme A [endoplasmic reticulum membrane] + ATP [endoplasmic reticulum membrane] → linolenoyl-CoA [endoplasmic reticulum membrane] + AMP [endoplasmic reticulum membrane] + diphosphate [endoplasmic reticulum membrane] | several | - | RHTO_04350 | -
fatty-acid--CoA ligase (linolenate), lipid particle | linolenate [lipid particle] + 1.29874 prot_M7X6B9 [cytoplasm] + coenzyme A [lipid particle] + ATP [lipid particle] → linolenoyl-CoA [lipid particle] + diphosphate [lipid particle] + AMP [lipid particle] | several | - | RHTO_00058 | -
fatty-acid--CoA ligase (linolenate), lipid particle | linolenate [lipid particle] + 1.22318 prot_M7WNY8 [cytoplasm] + coenzyme A [lipid particle] + ATP [lipid particle] → linolenoyl-CoA [lipid particle] + diphosphate [lipid particle] + AMP [lipid particle] | several | - | RHTO_04350 | -
fatty-acid--CoA ligase (linolenate), peroxisome | linolenate [peroxisome] + 1.87799 prot_M7X383 [cytoplasm] + ATP [peroxisome] + coenzyme A [peroxisome] → linolenoyl-CoA [peroxisome] + AMP [peroxisome] + diphosphate [peroxisome] | several | - | RHTO_04941 | -
fatty-acid--CoA ligase (linolenate), peroxisome | linolenate [peroxisome] + 2.50445 prot_M7WW26 [cytoplasm] + ATP [peroxisome] + coenzyme A [peroxisome] → linolenoyl-CoA [peroxisome] + AMP [peroxisome] + diphosphate [peroxisome] | several | - | RHTO_04957 | -

Genes: RHTO_00058, RHTO_04350, RHTO_04941, RHTO_04957